Gut microbiome atlas model msp_0568: Exchange and demand reactions
Organism: Prevotella sp. CAG:1124 (metagenomic species pangenome msp_0568)
138 reactions.

Boundary reactions, boundary, both ways: Cl-; Cu2+; Mg; Ca2+; H2O; H2; Fe2+; fe3; L-Alanine; L-Arginine; L-Asparagine; L-Aspartate; L-Cysteine; L-Glutamate; L-Glutamine; L-Histidine; L-Isoleucine; L-Leucine; L-Lysine; L-Methionine; L-Phenylalanine; L-Threonine; L-Tryptophan; L-Tyrosine; L-Valine; Glycine; L-Proline; Mn2+; Co2+; Folate; H+; Zn2+; L-Serine.

Boundary reactions, boundary, enters the system: Sulfate; Phosphate; D-Glucose; Adenosine; AMP; Deoxyadenosine; Deoxycytidine; D-Ribose; Heme; HYXN; Inosine; LACT; L-Arabinose; Maltose; Niacin; Pyridoxal; Riboflavin; Sucrose; Uracil; Uridine; PAN; D-Fructose; D-Mannose; L-Rhamnose; beta D-Galactose; Starch; Melibiose.

Boundary reactions, boundary, closed by default: NH3; Nitrite; O2; Amylotriose; BIOT; Cytidine; Cytosine; D-Alanine; Deoxyguanosine; Deoxyinosine; Deoxyuridine; D-Serine; Glycerol; GSH; Guanine; Homocysteine; L-Inositol; Ornithine; PPi; XAN; 5'-Deoxyadenosine; BET; Calomide; Cbl; Citrate; Cys-Gly; Dulcose; Glycolaldehyde; Maltohexaose; Methanol; N-Acetyl-D-glucosamine; PM; Putrescine; Sorbitol; Spermidine; Taurine; Thiamin; TRHL; Oxidized glutathione; Adenine; Nicotinamide; D-Glutamate; N-Acetyl-D-mannosamine; Siroheme; Menaquinone 7; 2-Demethylmenaquinone 8; Menaquinone 8; Ubiquinone-8; ABEE; Neu5Ac; Nicotinamide ribonucleotide; 1,2-Diacyl-sn-glycerol dioctadecanoyl; Cholesterol; L-Fucose; Arabinan; Amylose; Melitose; H2O2; Sulfite.

Boundary reactions, boundary, leaves the system: Biomass; Butyrate; D-Lactate; Ethanol; Formate; L-Lactate; Propionate; CO2; Acetate; Succinate; (S,S)-2,3-Butanediol; BDOH; H2S; Acetaldehyde; Choline; Acetoacetate; Fumarate; indol; Isovaleric acid.